model_modified (SysBioChalmers/EnzymeConstrained_humanModels): Beta oxidation of even-chain fatty acids (mitochondrial)
Organism: Homo sapiens
59 reactions and 12 genes.

- docosanoyl-CoA + FAD → (2E)-docosenoyl-CoA + FADH2 in the mitochondria. Medium-Chain Acyl Coenzyme A Dehydrogenase (EC 1.3.8.7, 1.3.8.8, 1.3.8.9, 1.3.99.-), encoded by ACADVL or ACADM or ACAD9.
- (2E)-docosenoyl-CoA + H2O → 3-hydroxydocosanoyl-CoA in the mitochondria. Enoyl Coenzyme A Hydratase (EC 4.2.1.17), encoded by HADHA and EHHADH and ECHS1.
- 3-hydroxydocosanoyl-CoA + NAD+ → 3-oxodocosanoyl-CoA + H+ + NADH in the mitochondria. 3-Hydroxyacyl Coenzyme A Dehydrogenase (EC 1.1.1.35, 1.1.1.211), encoded by HSD17B10 and HADHA and HADH.
- 3-oxodocosanoyl-CoA + CoA → acetyl-CoA + eicosanoyl-CoA in the mitochondria. Acetyl Coenzyme A C-Acyltransferase (EC 2.3.1.16, 1.1.1.211), encoded by HADHA and HADHB and ACAA2.
- eicosanoyl-CoA + FAD → (2E)-eicosenoyl-CoA + FADH2 in the mitochondria. Medium-Chain Acyl Coenzyme A Dehydrogenase (EC 1.3.8.7, 1.3.8.8, 1.3.8.9, 1.3.99.-), encoded by ACADVL or ACADM or ACAD9.
- (2E)-eicosenoyl-CoA + H2O → 3-hydroxyeicosanoyl-CoA in the mitochondria. Enoyl Coenzyme A Hydratase (EC 4.2.1.17), encoded by HADHA and EHHADH and ECHS1.
- 3-hydroxyeicosanoyl-CoA + NAD+ → 3-oxoeicosanoyl-CoA + H+ + NADH in the mitochondria. 3-Hydroxyacyl Coenzyme A Dehydrogenase (EC 1.1.1.35, 1.1.1.211), encoded by HSD17B10 and HADHA and HADH.
- 3-oxoeicosanoyl-CoA + CoA → acetyl-CoA + stearoyl-CoA in the mitochondria. Acetyl Coenzyme A C-Acyltransferase (EC 2.3.1.16, 1.1.1.211), encoded by HADHA and HADHB and ACAA2.
- FAD + stearoyl-CoA → (2E)-octadecenoyl-CoA + FADH2 in the mitochondria. Medium-Chain Acyl Coenzyme A Dehydrogenase (EC 1.3.8.7, 1.3.8.8, 1.3.8.9, 1.3.99.-), encoded by ACADVL or ACADM or ACAD9.
- (2E)-octadecenoyl-CoA + H2O → 3-hydroxyoctadecanoyl-CoA in the mitochondria. Enoyl Coenzyme A Hydratase (EC 4.2.1.17), encoded by HADHA and EHHADH and ECHS1.
- 3-hydroxyoctadecanoyl-CoA + NAD+ → 3-oxooctadecanoyl-CoA + H+ + NADH in the mitochondria. 3-Hydroxyacyl Coenzyme A Dehydrogenase (EC 1.1.1.35, 1.1.1.211), encoded by HSD17B10 and HADHA and HADH.
- 3-oxooctadecanoyl-CoA + CoA → acetyl-CoA + palmitoyl-CoA in the mitochondria. HMR_3118 (EC 2.3.1.16, 1.1.1.211), encoded by HADHA and HADHB and ACAA2.
- FAD + palmitoyl-CoA → (2E)-hexadecenoyl-CoA + FADH2 in the mitochondria. HMR_3121 (EC 1.3.8.7, 1.3.8.8, 1.3.8.9, 1.3.99.-), encoded by ACADVL or ACADM or ACAD9. PMID 13295225, 1540149.
- (2E)-hexadecenoyl-CoA + H2O → (S)-3-hydroxyhexadecanoyl-CoA in the mitochondria. HMR_3122 (EC 4.2.1.17), encoded by HADHA and EHHADH and ECHS1. PMID 8012501, 8188243, 1550553.
- (S)-3-hydroxyhexadecanoyl-CoA + NAD+ → 3-oxopalmitoyl-CoA + H+ + NADH in the mitochondria. HMR_3123 (EC 1.1.1.35, 1.1.1.211), encoded by HSD17B10 and HADHA and HADH. PMID 10231530, 10329704, 1550553, 1651711, 7150615, 8188243, 8687463, 9553139.
- 3-oxopalmitoyl-CoA + CoA → acetyl-CoA + myristoyl-CoA in the mitochondria. HMR_3125 (EC 2.3.1.16, 1.1.1.211), encoded by HADHA and HADHB and ACAA2. PMID 10706581, 1121274, 1679347, 3194209, 6378901, 8241273.
- FAD + myristoyl-CoA → (2E)-tetradecenoyl-CoA + FADH2 in the mitochondria. Medium-Chain Acyl Coenzyme A Dehydrogenase (EC 1.3.8.7, 1.3.8.8, 1.3.8.9, 1.3.99.-), encoded by ACADVL or ACADM or ACAD9. PMID 13295225, 1540149.
- (2E)-tetradecenoyl-CoA + H2O → (S)-3-hydroxytetradecanoyl-CoA in the mitochondria. HMR_3129 (EC 4.2.1.17), encoded by HADHA and EHHADH and ECHS1. PMID 8012501, 8188243, 1550553.
- (S)-3-hydroxytetradecanoyl-CoA + NAD+ → 3-oxotetradecanoyl-CoA + H+ + NADH in the mitochondria. HMR_3130 (EC 1.1.1.35, 1.1.1.211), encoded by HSD17B10 and HADHA and HADH. PMID 10231530, 10329704, 1550553, 1651711, 7150615, 8188243, 8687463, 9553139.
- 3-oxotetradecanoyl-CoA + CoA → acetyl-CoA + lauroyl-CoA in the mitochondria. HMR_3132 (EC 2.3.1.16, 1.1.1.211), encoded by HADHA and HADHB and ACAA2. PMID 1121274, 1679347, 3194209, 6378901, 8241273, 1550553.
- FAD + lauroyl-CoA → (2E)-dodecenoyl-CoA + FADH2 in the mitochondria. HMR_3135 (EC 1.3.8.7, 1.3.8.8, 1.3.8.9, 1.3.99.-), encoded by ACADVL or ACADM or ACAD9. PMID 13295225, 1540149.
- (2E)-dodecenoyl-CoA + H2O → (S)-3-hydroxydodecanoyl-CoA in the mitochondria. HMR_3136 (EC 4.2.1.17), encoded by HADHA and EHHADH and ECHS1. PMID 8012501, 8188243, 13295248.
- (S)-3-hydroxydodecanoyl-CoA + NAD+ → 3-oxododecanoyl-CoA + H+ + NADH in the mitochondria. HMR_3137 (EC 1.1.1.35, 1.1.1.211), encoded by HSD17B10 and HADHA and HADH. PMID 10231530, 10329704, 1550553, 1651711, 7150615, 8188243, 8687463, 9553139.
- 3-oxododecanoyl-CoA + CoA → acetyl-CoA + decanoyl-CoA in the mitochondria. HMR_3139 (EC 2.3.1.16, 1.1.1.211), encoded by HADHA and HADHB and ACAA2. PMID 1121274, 1679347, 3194209, 6378901, 8241273, 1550553.
- decanoyl-CoA + FAD → (2E)-decenoyl-CoA + FADH2 in the mitochondria. HMR_3142 (EC 1.3.8.7, 1.3.99.-), encoded by ACADM or ACAD9. PMID 13295225, 3597357.
- (2E)-decenoyl-CoA + H2O → (S)-hydroxydecanoyl-CoA in the mitochondria. HMR_3143 (EC 4.2.1.17), encoded by HADHA and EHHADH and ECHS1. PMID 8012501, 8188243, 13295248.
- (S)-hydroxydecanoyl-CoA + NAD+ → 3-oxodecanoyl-CoA + H+ + NADH in the mitochondria. HMR_3144 (EC 1.1.1.35, 1.1.1.211), encoded by HSD17B10 and HADHA and HADH. PMID 10231530, 10329704, 1550553, 1651711, 7150615, 8188243, 8687463, 9553139.
- 3-oxodecanoyl-CoA + CoA → acetyl-CoA + octanoyl-CoA in the mitochondria. HMR_3146 (EC 2.3.1.16, 1.1.1.211), encoded by HADHA and HADHB and ACAA2. PMID 1121274, 1679347, 3194209, 6378901, 8241273, 1550553.
- FAD + octanoyl-CoA → (2E)-octenoyl-CoA + FADH2 in the mitochondria. Medium-Chain Acyl Coenzyme A Dehydrogenase (EC 1.3.8.7, 1.3.99.-), encoded by ACADM or ACAD9. PMID 13295225, 3597357.
- (2E)-octenoyl-CoA + H2O → (S)-hydroxyoctanoyl-CoA in the mitochondria. HMR_3150 (EC 4.2.1.17), encoded by HADHA and EHHADH and ECHS1. PMID 8012501, 8188243, 13295248.
- (S)-hydroxyoctanoyl-CoA + NAD+ → 3-oxooctanoyl-CoA + H+ + NADH in the mitochondria. HMR_3151 (EC 1.1.1.35, 1.1.1.211), encoded by HSD17B10 and HADHA and HADH. PMID 10231530, 10329704, 1550553, 1651711, 7150615, 8188243, 8687463, 9553139.
- 3-oxooctanoyl-CoA + CoA → acetyl-CoA + hexanoyl-CoA in the mitochondria. HMR_3153 (EC 2.3.1.16, 1.1.1.211), encoded by HADHA and HADHB and ACAA2. PMID 1121274, 1679347, 3194209, 6378901, 8241273, 1550553.
- FAD + hexanoyl-CoA → (2E)-hexenoyl-CoA + FADH2 in the mitochondria. HMR_3156 (EC 1.3.8.5), encoded by ACADSB. PMID 13295225, 3597357.
- (2E)-hexenoyl-CoA + H2O → (S)-hydroxyhexanoyl-CoA in the mitochondria. HMR_3157 (EC 4.2.1.17), encoded by HADHA and EHHADH and ECHS1. PMID 8012501, 8188243.
- (S)-hydroxyhexanoyl-CoA + NAD+ → 3-oxohexanoyl-CoA + H+ + NADH in the mitochondria. HMR_3158 (EC 1.1.1.35, 1.1.1.211), encoded by HSD17B10 and HADHA and HADH. PMID 10231530, 10329704, 1550553, 1651711, 7150615, 8188243, 8687463, 9553139.
- 3-oxohexanoyl-CoA + CoA → acetyl-CoA + butyryl-CoA in the mitochondria. HMR_3160 (EC 2.3.1.16, 1.1.1.211), encoded by HADHA and HADHB and ACAA2. PMID 10806397, 1121274, 1679347, 1735445, 1979337, 2048733, 3194209, 6378901, 8241273, 1550553.
- (9E)-tetradecenoyl-CoA + 6 CoA + 5 FAD + 6 H2O + 6 NAD+ → 7 acetyl-CoA + 5 FADH2 + 6 H+ + 6 NADH in the mitochondria. Enoyl Coenzyme A Hydratase (EC 4.2.1.17, 1.1.1.35, 1.1.1.211, 1.3.8.7, 1.3.8.8, 1.3.8.9, 2.3.1.16), encoded by ACAA1 or HSD17B10 or ACADVL or HADHA or ACADM or ECHS1 or HADHB or HADH or ACAA2 or ACAD9.
- (13Z)-octadecenoyl-CoA + 8 CoA + 7 FAD + 8 H2O + 8 NAD+ → 9 acetyl-CoA + 7 FADH2 + 8 H+ + 8 NADH in the mitochondria. Enoyl Coenzyme A Hydratase (EC 4.2.1.17, 1.1.1.35, 1.1.1.211, 1.3.8.7, 1.3.8.8, 1.3.8.9, 2.3.1.16), encoded by ACAA1 or HSD17B10 or ACADVL or HADHA or ACADM or ECHS1 or HADHB or HADH or ACAA2 or ACAD9.
- (9E)-octadecenoyl-CoA + 8 CoA + 7 FAD + 8 H2O + 8 NAD+ → 9 acetyl-CoA + 7 FADH2 + 8 H+ + 8 NADH in the mitochondria. Enoyl Coenzyme A Hydratase (EC 4.2.1.17, 1.1.1.35, 1.1.1.211, 1.3.8.7, 1.3.8.8, 1.3.8.9, 2.3.1.16), encoded by ACAA1 or HSD17B10 or ACADVL or HADHA or ACADM or ECHS1 or HADHB or HADH or ACAA2 or ACAD9.
- (7Z)-octadecenoyl-CoA + 8 CoA + 7 FAD + 8 H2O + 8 NAD+ → 9 acetyl-CoA + 7 FADH2 + 8 H+ + 8 NADH in the mitochondria. Enoyl Coenzyme A Hydratase (EC 4.2.1.17, 1.1.1.35, 1.1.1.211, 1.3.8.7, 1.3.8.8, 1.3.8.9, 2.3.1.16), encoded by ACAA1 or HSD17B10 or ACADVL or HADHA or ACADM or ECHS1 or HADHB or HADH or ACAA2 or ACAD9.
- (6Z,9Z)-octadecadienoyl-CoA + 8 CoA + 6 FAD + 8 H2O + 8 NAD+ → 9 acetyl-CoA + 6 FADH2 + 8 H+ + 8 NADH in the mitochondria. Enoyl Coenzyme A Hydratase (EC 4.2.1.17, 1.1.1.35, 1.1.1.211, 1.3.8.7, 1.3.8.8, 1.3.8.9, 2.3.1.16), encoded by ACAA1 or HSD17B10 or ACADVL or HADHA or ACADM or ECHS1 or HADHB or HADH or ACAA2 or ACAD9.
- 9-eicosenoyl-CoA + 9 CoA + 8 FAD + 9 H2O + 9 NAD+ → 10 acetyl-CoA + 8 FADH2 + 9 H+ + 9 NADH in the mitochondria. Enoyl Coenzyme A Hydratase (EC 4.2.1.17, 1.1.1.35, 1.1.1.211, 1.3.8.7, 1.3.8.8, 1.3.8.9, 2.3.1.16), encoded by ACAA1 or HSD17B10 or ACADVL or HADHA or ACADM or ECHS1 or HADHB or HADH or ACAA2 or ACAD9.
- (8Z,11Z)-eicosadienoyl-CoA + 9 CoA + 7 FAD + 9 H2O + 9 NAD+ → 10 acetyl-CoA + 7 FADH2 + 9 H+ + 9 NADH in the mitochondria. Enoyl Coenzyme A Hydratase (EC 4.2.1.17, 1.1.1.35, 1.1.1.211, 1.3.8.7, 1.3.8.8, 1.3.8.9, 2.3.1.16), encoded by ACAA1 or HSD17B10 or ACADVL or HADHA or ACADM or ECHS1 or HADHB or HADH or ACAA2 or ACAD9.
- (5Z,8Z,11Z)-eicosatrienoyl-CoA + 9 CoA + 6 FAD + 9 H2O + 9 NAD+ → 10 acetyl-CoA + 6 FADH2 + 9 H+ + 9 NADH in the mitochondria. Enoyl Coenzyme A Hydratase (EC 4.2.1.17, 1.1.1.35, 1.1.1.211, 1.3.8.7, 1.3.8.8, 1.3.8.9, 2.3.1.16), encoded by ACAA1 or HSD17B10 or ACADVL or HADHA or ACADM or ECHS1 or HADHB or HADH or ACAA2 or ACAD9.
- (11Z)-docosenoyl-CoA + 10 CoA + 9 FAD + 10 H2O + 10 NAD+ → 11 acetyl-CoA + 9 FADH2 + 10 H+ + 10 NADH in the mitochondria. Enoyl Coenzyme A Hydratase (EC 4.2.1.17, 1.1.1.35, 1.1.1.211, 1.3.8.7, 1.3.8.8, 1.3.8.9, 2.3.1.16), encoded by ACAA1 or HSD17B10 or ACADVL or HADHA or ACADM or ECHS1 or HADHB or HADH or ACAA2 or ACAD9.
- (7Z,10Z,13Z,16Z)-docosatetraenoyl-CoA + 10 CoA + 6 FAD + 10 H2O + 10 NAD+ → 11 acetyl-CoA + 6 FADH2 + 10 H+ + 10 NADH in the mitochondria. Enoyl Coenzyme A Hydratase (EC 4.2.1.17, 1.1.1.35, 1.1.1.211, 1.3.8.7, 1.3.8.8, 1.3.8.9, 2.3.1.16), encoded by ACAA1 or HSD17B10 or ACADVL or HADHA or ACADM or ECHS1 or HADHB or HADH or ACAA2 or ACAD9.
- (4Z,7Z,10Z,13Z,16Z)-docosapentaenoyl-CoA + 10 CoA + 5 FAD + 10 H2O + 10 NAD+ → 11 acetyl-CoA + 5 FADH2 + 10 H+ + 10 NADH in the mitochondria. Enoyl Coenzyme A Hydratase (EC 4.2.1.17, 1.1.1.35, 1.1.1.211, 1.3.8.7, 1.3.8.8, 1.3.8.9, 2.3.1.16), encoded by ACAA1 or HSD17B10 or ACADVL or HADHA or ACADM or ECHS1 or HADHB or HADH or ACAA2 or ACAD9.
- (11Z,14Z)-eicosadienoyl-CoA + 9 CoA + 7 FAD + 9 H2O + 9 NAD+ → 10 acetyl-CoA + 7 FADH2 + 9 H+ + 9 NADH in the mitochondria. Enoyl Coenzyme A Hydratase (EC 4.2.1.17, 1.1.1.35, 1.1.1.211, 1.3.8.7, 1.3.8.8, 1.3.8.9, 2.3.1.16), encoded by ACAA1 or HSD17B10 or ACADVL or HADHA or ACADM or ECHS1 or HADHB or HADH or ACAA2 or ACAD9.
- (13Z,16Z)-docosadienoyl-CoA + 10 CoA + 8 FAD + 10 H2O + 10 NAD+ → 11 acetyl-CoA + 8 FADH2 + 10 H+ + 10 NADH in the mitochondria. Enoyl Coenzyme A Hydratase (EC 4.2.1.17, 1.1.1.35, 1.1.1.211, 1.3.8.7, 1.3.8.8, 1.3.8.9, 2.3.1.16), encoded by ACAA1 or HSD17B10 or ACADVL or HADHA or ACADM or ECHS1 or HADHB or HADH or ACAA2 or ACAD9.
- 10,13,16-docosatrienoyl-CoA + 10 CoA + 7 FAD + 10 H2O + 10 NAD+ → 11 acetyl-CoA + 7 FADH2 + 10 H+ + 10 NADH in the mitochondria. Enoyl Coenzyme A Hydratase (EC 4.2.1.17, 1.1.1.35, 1.1.1.211, 1.3.8.7, 1.3.8.8, 1.3.8.9, 2.3.1.16), encoded by ACAA1 or HSD17B10 or ACADVL or HADHA or ACADM or ECHS1 or HADHB or HADH or ACAA2 or ACAD9.
- 8 CoA + 5 FAD + 8 H2O + linolenoyl-CoA + 8 NAD+ → 9 acetyl-CoA + 5 FADH2 + 8 H+ + 8 NADH in the mitochondria. Enoyl Coenzyme A Hydratase (EC 4.2.1.17, 1.1.1.35, 1.1.1.211, 1.3.8.7, 1.3.8.8, 1.3.8.9, 2.3.1.16), encoded by ACAA1 or HSD17B10 or ACADVL or HADHA or ACADM or ECHS1 or HADHB or HADH or ACAA2 or ACAD9.
- (6Z,9Z,12Z,15Z)-octadecatetraenoyl-CoA + 8 CoA + 4 FAD + 8 H2O + 8 NAD+ → 9 acetyl-CoA + 4 FADH2 + 8 H+ + 8 NADH in the mitochondria. Enoyl Coenzyme A Hydratase (EC 4.2.1.17, 1.1.1.35, 1.1.1.211, 1.3.8.7, 1.3.8.8, 1.3.8.9, 2.3.1.16), encoded by ACAA1 or HSD17B10 or ACADVL or HADHA or ACADM or ECHS1 or HADHB or HADH or ACAA2 or ACAD9.
- (8Z,11Z,14Z,17Z)-eicosatetraenoyl-CoA + 9 CoA + 5 FAD + 9 H2O + 9 NAD+ → 10 acetyl-CoA + 5 FADH2 + 9 H+ + 9 NADH in the mitochondria. Enoyl Coenzyme A Hydratase (EC 4.2.1.17, 1.1.1.35, 1.1.1.211, 1.3.8.7, 1.3.8.8, 1.3.8.9, 2.3.1.16), encoded by ACAA1 or HSD17B10 or ACADVL or HADHA or ACADM or ECHS1 or HADHB or HADH or ACAA2 or ACAD9.
- (5Z,8Z,11Z,14Z,17Z)-eicosapentaenoyl-CoA + 9 CoA + 4 FAD + 9 H2O + 9 NAD+ → 10 acetyl-CoA + 4 FADH2 + 9 H+ + 9 NADH in the mitochondria. Enoyl Coenzyme A Hydratase (EC 4.2.1.17, 1.1.1.35, 1.1.1.211, 1.3.8.7, 1.3.8.8, 1.3.8.9, 2.3.1.16), encoded by ACAA1 or HSD17B10 or ACADVL or HADHA or ACADM or ECHS1 or HADHB or HADH or ACAA2 or ACAD9.
- (7Z,10Z,13Z,16Z,19Z)-docosapentaenoyl-CoA + 10 CoA + 5 FAD + 10 H2O + 10 NAD+ → 11 acetyl-CoA + 5 FADH2 + 10 H+ + 10 NADH in the mitochondria. Enoyl Coenzyme A Hydratase (EC 4.2.1.17, 1.1.1.35, 1.1.1.211, 1.3.8.7, 1.3.8.8, 1.3.8.9, 2.3.1.16), encoded by ACAA1 or HSD17B10 or ACADVL or HADHA or ACADM or ECHS1 or HADHB or HADH or ACAA2 or ACAD9.
- (4Z,7Z,10Z,13Z,16Z,19Z)-docosahexaenoyl-CoA + 10 CoA + 4 FAD + 10 H2O + 10 NAD+ → 11 acetyl-CoA + 4 FADH2 + 10 H+ + 10 NADH in the mitochondria. HMR_3430 (EC 4.2.1.17, 1.1.1.35, 1.1.1.211, 1.3.8.7, 1.3.8.8, 1.3.8.9, 2.3.1.16), encoded by ACAA1 or HSD17B10 or ACADVL or HADHA or ACADM or ECHS1 or HADHB or HADH or ACAA2 or ACAD9.
- (11Z,14Z,17Z)-eicosatrienoyl-CoA + 9 CoA + 6 FAD + 9 H2O + 9 NAD+ → 10 acetyl-CoA + 6 FADH2 + 9 H+ + 9 NADH in the mitochondria. Enoyl Coenzyme A Hydratase (EC 4.2.1.17, 1.1.1.35, 1.1.1.211, 1.3.8.7, 1.3.8.8, 1.3.8.9, 2.3.1.16), encoded by ACAA1 or HSD17B10 or ACADVL or HADHA or ACADM or ECHS1 or HADHB or HADH or ACAA2 or ACAD9.
- 13,16,19-docosatrienoyl-CoA + 10 CoA + 7 FAD + 10 H2O + 10 NAD+ → 11 acetyl-CoA + 7 FADH2 + 10 H+ + 10 NADH in the mitochondria. Enoyl Coenzyme A Hydratase (EC 4.2.1.17, 1.1.1.35, 1.1.1.211, 1.3.8.7, 1.3.8.8, 1.3.8.9, 2.3.1.16), encoded by ACAA1 or HSD17B10 or ACADVL or HADHA or ACADM or ECHS1 or HADHB or HADH or ACAA2 or ACAD9.
- 10,13,16,19-docosatetraenoyl-CoA + 10 CoA + 6 FAD + 10 H2O + 10 NAD+ → 11 acetyl-CoA + 6 FADH2 + 10 H+ + 10 NADH in the mitochondria. Enoyl Coenzyme A Hydratase (EC 4.2.1.17, 1.1.1.35, 1.1.1.211, 1.3.8.7, 1.3.8.8, 1.3.8.9, 2.3.1.16), encoded by ACAA1 or HSD17B10 or ACADVL or HADHA or ACADM or ECHS1 or HADHB or HADH or ACAA2 or ACAD9.